One subsystem of Path2Models BMID000000142663, a genome-scale metabolic model of Glaciecola psychrophila 170: 7 reactions and 7 genes.
The model assigns no subsystems; reactions are grouped by the KEGG pathway of their KEGG reaction, so a group may be only a fragment of its pathway. Arrows are two-way because the pipeline did not curate directions.

1. ATP:D-glucose 6-phosphotransferase, EC 2.7.1.1, 2.7.1.2
   H(+) + beta-D-glucose 6-phosphate(2-) + ADP ⇌ ATP + D-glucopyranose  (intracellular)
   Genes: C427_4551

2. 1D-myo-Inositol 3-phosphate phosphohydrolase, EC 3.1.3.25
   H2O + 1D-myo-inositol 3-phosphate(2-) ⇌ myo-inositol + phosphate  (intracellular)
   Genes: C427_4120

3. dTDP-6-deoxy-L-talose:NADP+ 4-oxidoreductase, EC 1.1.1.133, 1.1.1.134
   H(+) + dTDP-4-dehydro-6-deoxy-L-mannose(2-) + NADPH ⇌ NADP(+) + dTDP-6-deoxy-beta-L-mannose  (intracellular)
   Genes: C427_1646

4. dTDP-4-dehydro-6-deoxy-D-glucose 3,5-epimerase, EC 5.1.3.13
   dTDP-4-dehydro-6-deoxy-L-mannose(2-) ⇌ dTDP-4-dehydro-6-deoxy-alpha-D-glucose  (intracellular)
   Genes: C427_1645

5. dTDPglucose 4,6-hydro-lyase, EC 4.2.1.46
   H2O + dTDP-4-dehydro-6-deoxy-alpha-D-glucose ⇌ dTDP-alpha-D-glucose  (intracellular)
   Genes: C427_1647

6. dTTP:alpha-D-glucose-1-phosphate thymidylyltransferase, EC 2.7.7.24, 2.7.7.33
   H(+) + diphosphate(3-) + dTDP-alpha-D-glucose ⇌ H(+) + dTTP(3-) + alpha-D-glucose 1-phosphate(2-)  (intracellular)
   Genes: C427_1644

7. alpha-D-Glucose 1-phosphate 1,6-phosphomutase, EC 5.4.2.2, 5.4.2.5
   beta-D-glucose 6-phosphate(2-) ⇌ alpha-D-glucose 1-phosphate(2-)  (intracellular)
   Genes: C427_3209

Genes: C427_4551, C427_4120, C427_1646, C427_1645, C427_1647, C427_1644, C427_3209

Subsystem: Streptomycin biosynthesis